# Cardiolipin Biosynthesis CL(a-13:0/i-20:0/i-22:0/18:2(9Z,11Z))[rac] (SMP0477848)

Organism: Homo sapiens
Category: Metabolite Pathway / Metabolic

## Description
Cardiolipin (CL) is an important component of the inner mitochondrial membrane where it constitutes about 20% of the total lipid composition. It is essential for the optimal function of numerous enzymes that are involved in mitochondrial energy metabolism (Wikipedia). Cardiolipin biosynthesis occurs mainly in the mitochondria, but there also exists an alternative synthesis route for CDP-diacylglycerol that takes place in the endoplasmic reticulum. This second route may supplement this pathway. All membrane-localized enzymes are coloured dark green in the image. First, dihydroxyacetone phosphate (or glycerone phosphate) from glycolysis is used by the cytosolic enzyme glycerol-3-phosphate dehydrogenase [NAD(+)] to synthesize sn-glycerol 3-phosphate. Second, the mitochondrial outer membrane enzyme glycerol-3-phosphate acyltransferase esterifies an acyl-group to the sn-1 position of sn-glycerol 3-phosphate to form 1-acyl-sn-glycerol 3-phosphate (lysophosphatidic acid or LPA). Third, the enzyme 1-acyl-sn-glycerol-3-phosphate acyltransferase converts LPA into phosphatidic acid (PA or 1,2-diacyl-sn-glycerol 3-phosphate) by esterifying an acyl-group to the sn-2 position of the glycerol backbone. PA is then transferred to the inner mitochondrial membrane to continue cardiolipin synthesis. Fourth, magnesium-dependent phosphatidate cytidylyltransferase catalyzes the conversion of PA into CDP-diacylglycerol. Fifth, CDP-diacylglycerol--glycerol-3-phosphate 3-phosphatidyltransferase synthesizes phosphatidylglycerophosphate (PGP). Sixth, phosphatidylglycerophosphatase and protein-tyrosine phosphatase dephosphorylates PGP to form phosphatidylglycerol (PG). Last, cardiolipin synthase catalyzes the synthesis of cardiolipin by transferring a phosphatidyl group from a second CDP-diacylglycerol to PG. It requires a divalent metal cation cofactor.

## Reactions among these elements
1. Dihydroxyacetone phosphate + NADH => Glycerol 3-phosphate + NAD; enzyme: Glycerol-3-phosphate dehydrogenase [NAD(+)], cytoplasmic (GPD1)
2. Anteisotridecanoyl-CoA + Glycerol 3-phosphate => Coenzyme A + LysoPA(a-13:0/0:0); enzyme: Glycerol-3-phosphate acyltransferase (GPAM)
3. LysoPA(a-13:0/0:0) + Isoeicosanoyl-CoA => PA(a-13:0/i-20:0) + Coenzyme A; enzyme: 1-Acyl-sn-glycerol-3-phosphate acyltransferase epsilon (AGPAT5)
4. Cytidine triphosphate + PA(a-13:0/i-20:0) => Pyrophosphate + CDP-DG(a-13:0/i-20:0); enzyme: Phosphatidate cytidylyltransferase 2 (CDS2)
5. CDP-DG(a-13:0/i-20:0) + Glycerol 3-phosphate => PGP(a-13:0/i-20:0) + Cytidine monophosphate; enzyme: CDP-diacylglycerol--glycerol-3-phosphate 3-phosphatidyltransferase, mitochondrial (PGS1)

## Proteins
Glycerol-3-phosphate dehydrogenase [NAD(+)], cytoplasmic (GPD1, P21695); 1-Acyl-sn-glycerol-3-phosphate acyltransferase epsilon (AGPAT5, Q9NUQ2); Phosphatidate cytidylyltransferase 2 (CDS2, O95674); CDP-diacylglycerol--glycerol-3-phosphate 3-phosphatidyltransferase, mitochondrial (PGS1, Q32NB8); Phosphatidylglycerophosphatase and protein-tyrosine phosphatase 1 (PTPMT1, Q8WUK0); Cardiolipin synthase (CRLS1, Q9UJA2); Glycerol-3-phosphate acyltransferase

## Genes in the diagram
GPAM

## Metabolites
Anteisotridecanoyl-CoA; CDP-DG(a-13:0/i-20:0); CDP-DG(i-22:0/18:2(9Z,11Z)); Coenzyme A; Cytidine monophosphate; Cytidine triphosphate; Dihydroxyacetone phosphate; Glycerol 3-phosphate; Hydrogen Ion; Isoeicosanoyl-CoA; LysoPA(a-13:0/0:0); NAD; NADH; PA(a-13:0/i-20:0); PG(16:0/16:0); PGP(a-13:0/i-20:0); Phosphate; Pyrophosphate; Water

## References
PMID 16678169, PMID 21173190, PMID 22409430, PMID 24549054, PMID 7772607, PMID 14702039, PMID 17974005